Path2Models BMID000000141595: Zeatin biosynthesis
Organism: Nitratifractor salsuginis (strain DSM 16511 / JCM 12458 / E9I37-1)
1 reaction and 1 gene.
The model assigns no subsystems; reactions are grouped by the KEGG pathway of their KEGG reaction, so a group may be only a fragment of its pathway. Arrows are two-way because the pipeline did not curate directions.

reaction | equation | compartment | EC | gene rule | PMID
delta2-isopentenyl-diphosphate:tRNA isopentenyltransferase | Dimethylallyl diphosphate + polynucleotide <=> diphosphate(3-) + tRNA containing 6-isopentenyladenosine | intracellular | 2.5.1.75, 2.5.1.8 | Nitsa_0172 | -